2026097.4 (emmamglass/Gardnerella_Pangenome): Arginine and proline metabolism
Organism: Bifidobacteriaceae bacterium VN002
15 reactions and 14 genes.
The model file names no subsystems; reactions are grouped by the subsystem or pathway that their identifiers have in BiGG, VMH, KEGG or MetaCyc, so a group may be only a fragment of its pathway.
Identifiers like vmi:AL543_00640 are KEGG genes, often of other species, which seem to stand in for this genome's matching genes.

1. Acetyl-Coa:Putrescine N-Acetyltransferase (rxn00855_c), EC 2.3.1.57
   Putrescine + Acetyl-CoA → N-Acetylputrescine + CoA + H+  (cytosol)
   Genes: vmi:AL543_00640

2. L-erythro-4-Hydroxyglutamate:2-oxoglutarate aminotransferase (rxn32253_c), EC 2.6.1.1, 2.6.1.23
   (2S,4R)-2-amino-4-hydroxypentanedioate + 2-Oxoglutarate ⇌ (2R)-2-hydroxy-4-oxopentanedioate + L-Glutamate  (cytosol)
   Genes: gvg:HMPREF0421_20325

3. ATP-L-glutamate 5-phosphotransferase (rxn38123_c), EC 2.7.2.11
   L-Glutamate + ATP ⇌ L-Glutamyl 5-phosphate + ADP  (cytosol)
   Genes: gvg:HMPREF0421_20324

4. Glutamate-5-Semialdehyde Dehydrogenase, Glyoxysome (rxn34567_c), EC 1.2.1.41
   NADPH + H+ + L-Glutamyl 5-phosphate → L-Glutamate5-semialdehyde + NADP + Phosphate  (cytosol)
   Genes: gvg:HMPREF0421_20864

5. Amino-Acid N-Acetyltransferase (rxn33610_c), EC 2.3.1.1
   Acetyl-CoA + L-Glutamate → N-Acetyl-L-glutamate + CoA + H+  (cytosol)
   Genes: dpd:Deipe_2930 or cig:E7741_00380

6. 4-Guanidinobutanamide amidohydrolase (rxn38142_c), EC 3.5.1.4
   4-Guanidinobutanamide + H2O → 4-Guanidinobutanoate + NH3  (cytosol)
   Genes: vei:Veis_0353 or lagg:B0E33_10030

7. HPROa (rxn30397_c), EC 1.5.1.2
   trans-4-Hydroxy-L-proline + NAD ⇌ 3-Hydroxy-L-1-pyrroline-5-carboxylate + NADH + 2 H+  (cytosol)
   Genes: gvh:HMPREF9231_0861 or gvg:HMPREF0421_20704

8. L-hydroxyproline dehydrogenase (NADP) (rxn30398_c), EC 1.5.1.2
   NADP + trans-4-Hydroxy-L-proline ⇌ NADPH + 2 H+ + 3-Hydroxy-L-1-pyrroline-5-carboxylate  (cytosol)
   Genes: gvh:HMPREF9231_0861 or gvg:HMPREF0421_20704

9. rxn05124 (rxn05124_c), EC 1.4.3.-, 1.4.3.M3
   gamma-L-Glutamylputrescine + H2O + O2 → gamma-glutamyl-gamma-butyraldehyde + H2O2 + NH3  (cytosol)
   Genes: bac:BamMC406_5161

10. Canavanase (rxn19181_c), EC 3.5.3.1
   H2O + L-Arginine ⇌ Ornithine + Urea  (cytosol)

11. L-Ornithine Ammonia-Lyase (Cyclizing; L-Proline-Forming) (rxn00471_c), EC 4.3.1.12
   Ornithine → L-Proline + NH3  (cytosol)
   Genes: car:cauri_1343

12. Proline Racemase (rxn00933_c), EC 5.1.1.4
   L-Proline → D-Proline  (cytosol)
   Genes: hdi:HDIA_0807

13. 1-pyrroline-5-carboxylate reductase (rxn38909_c), EC 1.5.1.2
   NADP + L-Proline ⇌ 1-Pyrroline-5-carboxylate + NADPH + 2 H+  (cytosol)
   Genes: gvh:HMPREF9231_0861 or gvg:HMPREF0421_20704

14. 1-pyrroline-5-carboxylate reductase (rxn38910_c), EC 1.5.1.2
   NAD + L-Proline ⇌ NADH + 2 H+ + 1-Pyrroline-5-carboxylate  (cytosol)
   Genes: gvh:HMPREF9231_0861 or gvg:HMPREF0421_20704

15. rxn05776 (rxn05776_c), EC 3.4.11.5
   L-Proline → H2O  (cytosol)
   Genes: rsa:RSal33209_1811

Genes: gvg:HMPREF0421_20324, gvg:HMPREF0421_20864, vmi:AL543_00640, dpd:Deipe_2930, cig:E7741_00380, hdi:HDIA_0807, gvg:HMPREF0421_20325, car:cauri_1343, vei:Veis_0353, lagg:B0E33_10030, gvh:HMPREF9231_0861, gvg:HMPREF0421_20704, rsa:RSal33209_1811, bac:BamMC406_5161